# Sulfur metabolism - Salmonella enterica subsp. enterica serovar Heidelberg B182
KEGG pathway shb00920
Organism: Salmonella enterica subsp. enterica serovar Heidelberg B182 (Prokaryotes > Bacteria > Enterobacteria > Salmonella)
The steps and any description are KEGG's general ones. This genome's genes are matched to them by orthology.
Class: Metabolism > Energy metabolism

Assimilatory sulfate reduction, sulfate => H2S (module M00176, complete in this genome)
(1) Sulfate <=> Adenylyl sulfate. ATP + Sulfate <=> Diphosphate + Adenylyl sulfate (R00529, EC 2.7.7.4). Catalysed by sulfate adenylyltransferase subunit 1: SU5_03415; sulfate adenylyltransferase subunit 2: SU5_03416.
(2) Adenylyl sulfate => 3'-Phosphoadenylyl sulfate. ATP + Adenylyl sulfate <=> ADP + 3'-Phosphoadenylyl sulfate (R00509, EC 2.7.1.25). Catalysed by adenylylsulfate kinase: SU5_03414.
(3) 3'-Phosphoadenylyl sulfate => Sulfite. Thioredoxin + 3'-Phosphoadenylyl sulfate <=> Thioredoxin disulfide + Sulfite + Adenosine 3',5'-bisphosphate (R02021, EC 1.8.4.8). Catalysed by phosphoadenosine phosphosulfate reductase: SU5_03427.
(4) Sulfite <=> Hydrogen sulfide. Hydrogen sulfide + 3 NADP+ + 3 H2O <=> Sulfite + 3 NADPH + 3 H+ (R00858, EC 1.8.1.2). Catalysed by sulfite reductase (NADPH) flavoprotein alpha-component: SU5_03429; sulfite reductase (NADPH) hemoprotein beta-component: SU5_03428; anaerobic sulfite reductase subunit C: SU5_03147; anaerobic sulfite reductase subunit A: SU5_03145; anaerobic sulfite reductase subunit B: SU5_03146.

Cysteine biosynthesis, serine => cysteine (module M00021, complete in this genome)
(1) L-Serine => O-Acetyl-L-serine. L-Serine + Acetyl-CoA <=> O-Acetyl-L-serine + CoA (R00586, EC 2.3.1.30). Catalysed by serine O-acetyltransferase: SU5_04176.
(2) O-Acetyl-L-serine + Hydrogen sulfide => L-Cysteine. O-Acetyl-L-serine + Hydrogen sulfide <=> L-Cysteine + Acetate (R00897, EC 2.5.1.47). Catalysed by cysteine synthase: SU5_01150, SU5_03033.

Further reactions
  3'-Phosphoadenylyl sulfate => Adenylyl sulfate. 3'-Phosphoadenylyl sulfate + H2O <=> Adenylyl sulfate + Orthophosphate (R00508, EC 3.1.3.7). Catalysed by 3'(2'), 5'-bisphosphate nucleotidase: SU5_0473.
  Sulfite <=> Hydrogen sulfide. Sulfite + 3 NADH + 3 H+ <=> Hydrogen sulfide + 3 NAD+ + 3 H2O (R10146). Catalysed by anaerobic sulfite reductase subunit C: SU5_03147; anaerobic sulfite reductase subunit A: SU5_03145; anaerobic sulfite reductase subunit B: SU5_03146.
  O-Succinyl-L-homoserine + Hydrogen sulfide => Succinate + L-Homocysteine. O-Succinyl-L-homoserine + Hydrogen sulfide <=> L-Homocysteine + Succinate (R01288, EC 2.5.1.48). Catalysed by cystathionine gamma-synthase: SU5_0198.
  Dimethyl sulfoxide => Dimethyl sulfide. Dimethyl sulfide + Menaquinone + H2O <=> Dimethyl sulfoxide + Menaquinol (R09501, EC 1.8.5.3). Catalysed by anaerobic dimethyl sulfoxide reductase subunit A: SU5_0380, SU5_01593; anaerobic dimethyl sulfoxide reductase subunit B: SU5_0381, SU5_01594, SU5_02107; anaerobic dimethyl sulfoxide reductase subunit C: SU5_0382, SU5_01595.
  Thiosulfate => Sulfite. Thiosulfate + Cyanide ion <=> Sulfite + Thiocyanate (R01931, EC 2.8.1.1). Catalysed by thiosulfate/3-mercaptopyruvate sulfurtransferase: SU5_03130; thiosulfate sulfurtransferase: SU5_03999.
  Thiosulfate <=> Hydrogen sulfide + Sulfite. Thiosulfate + Menaquinol <=> Sulfite + Hydrogen sulfide + Menaquinone (R10149, EC 1.8.5.5). Catalysed by thiosulfate reductase / polysulfide reductase chain A: SU5_02659; thiosulfate reductase electron transport protein: SU5_02658; thiosulfate reductase cytochrome b subunit: SU5_02657.
  Tetrathionate => Thiosulfate. Tetrathionate + 2 e- <=> 2 Thiosulfate (R10150). Catalysed by tetrathionate reductase subunit A: SU5_02000; tetrathionate reductase subunit B: SU5_02002; tetrathionate reductase subunit C: SU5_02001.
  L-Homoserine => O-Succinyl-L-homoserine. Succinyl-CoA + L-Homoserine <=> CoA + O-Succinyl-L-homoserine (R01777, EC 2.3.1.46). Catalysed by homoserine O-succinyltransferase/O-acetyltransferase: SU5_0257.

Other genes on the map
  SU5_03046: Sulfate and thiosulfate binding protein CysP [K02048]
  SU5_0161: Sulfate-binding protein Sbp [K23163]
  SU5_03045: Sulfate transport system permease protein CysT [K02046]
  SU5_03044: Sulfate transport system permease protein CysW [K02047]
  SU5_03043: Sulfate and thiosulfate import ATP-binding protein CysA [K02045; EC 7.3.2.3]

Modules complete in this genome
  Cysteine biosynthesis, serine => cysteine (M00021)
  Assimilatory sulfate reduction, sulfate => H2S (M00176)
